Cardiolipin Biosynthesis CL(18:1(9Z)/20:4(5Z,8Z,11Z,14Z)/20:4(5Z,8Z,11Z,14Z)/22:5(4Z,7Z,10Z,13Z,16Z)) (SMP0094615, PW095636)

Organism: Rattus norvegicus
Category: Metabolic

Description
Cardiolipin (CL) is an important component of the inner mitochondrial membrane where it constitutes about 20% of the total lipid composition. It is essential for the optimal function of numerous enzymes that are involved in mitochondrial energy metabolism (Wikipedia). Cardiolipin biosynthesis occurs mainly in the mitochondria, but there also exists an alternative synthesis route for CDP-diacylglycerol that takes place in the endoplasmic reticulum. This second route may supplement this pathway. All membrane-localized enzymes are coloured dark green in the image. First, dihydroxyacetone phosphate (or glycerone phosphate) from glycolysis is used by the cytosolic enzyme glycerol-3-phosphate dehydrogenase [NAD(+)] to synthesize sn-glycerol 3-phosphate. Second, the mitochondrial outer membrane enzyme glycerol-3-phosphate acyltransferase esterifies an acyl-group to the sn-1 position of sn-glycerol 3-phosphate to form 1-acyl-sn-glycerol 3-phosphate (lysophosphatidic acid or LPA). Third, the enzyme 1-acyl-sn-glycerol-3-phosphate acyltransferase converts LPA into phosphatidic acid (PA or 1,2-diacyl-sn-glycerol 3-phosphate) by esterifying an acyl-group to the sn-2 position of the glycerol backbone. PA is then transferred to the inner mitochondrial membrane to continue cardiolipin synthesis. Fourth, magnesium-dependent phosphatidate cytidylyltransferase catalyzes the conversion of PA into CDP-diacylglycerol. Fifth, CDP-diacylglycerol--glycerol-3-phosphate 3-phosphatidyltransferase synthesizes phosphatidylglycerophosphate (PGP). Sixth, phosphatidylglycerophosphatase and protein-tyrosine phosphatase dephosphorylates PGP to form phosphatidylglycerol (PG). Last, cardiolipin synthase catalyzes the synthesis of cardiolipin by transferring a phosphatidyl group from a second CDP-diacylglycerol to PG. It requires a divalent metal cation cofactor.

Reactions
1. NADH + Dihydroxyacetone phosphate + Hydrogen Ion => NAD + Glycerol 3-phosphate; enzyme: Glycerol-3-phosphate dehydrogenase [NAD(+)], cytoplasmic (Gpd1l)
2. Oleoyl-CoA + Glycerol 3-phosphate => Coenzyme A + LPA(18:1(9Z)/0:0); enzyme: Glycerol-3-phosphate acyltransferase 2, mitochondrial (Gpat2)
3. LPA(18:1(9Z)/0:0) + Arachidonyl-CoA => Coenzyme A + PA(18:1(9Z)/20:4(5Z,8Z,11Z,14Z)); enzyme: 1-acylglycerol-3-phosphate O-acyltransferase 1
4. Transport: PA(18:1(9Z)/20:4(5Z,8Z,11Z,14Z)) [Mitochondrial Outer Membrane] => PA(18:1(9Z)/20:4(5Z,8Z,11Z,14Z)) [Mitochondrial Inner Membrane]
5. PA(18:1(9Z)/20:4(5Z,8Z,11Z,14Z)) + Cytidine triphosphate => CDP-DG(18:1(9Z)/20:4(5Z,8Z,11Z,14Z)) + Pyrophosphate; enzyme: Phosphatidate cytidylyltransferase (Cds2); EC 2.7.7.41
6. CDP-DG(18:1(9Z)/20:4(5Z,8Z,11Z,14Z)) + Glycerol 3-phosphate => Cytidine monophosphate + PGP(18:1(9Z)/20:4(5Z,8Z,11Z,14Z)); enzyme: CDP-diacylglycerol--glycerol-3-phosphate 3-phosphatidyltransferase (Pgs1); EC 2.7.8.5
7. Water + PGP(18:1(9Z)/20:4(5Z,8Z,11Z,14Z)) => Phosphate + PG(18:1(9Z)/20:4(5Z,8Z,11Z,14Z)); enzyme: Phosphatidylglycerophosphatase and protein-tyrosine phosphatase 1 (Ptpmt1)
8. CDP-DG(20:4(5Z,8Z,11Z,14Z)/22:5(4Z,7Z,10Z,13Z,16Z)) + PG(18:1(9Z)/20:4(5Z,8Z,11Z,14Z)) => Cytidine monophosphate + CL(18:1(9Z)/20:4(5Z,8Z,11Z,14Z)/20:4(5Z,8Z,11Z,14Z)/22:5(4Z,7Z,10Z,13Z,16Z)); enzyme: Cardiolipin synthase (CMP-forming) (Crls1)

Linked pathways
Glycolysis via Dihydroxyacetone phosphate

Proteins
Phosphatidate cytidylyltransferase (Cds2, G3V8W2); Phosphatidylglycerophosphatase and protein-tyrosine phosphatase 1 (Ptpmt1, G3V7B6); CDP-diacylglycerol--glycerol-3-phosphate 3-phosphatidyltransferase (Pgs1, D4A5W8); Cardiolipin synthase (CMP-forming) (Crls1, Q5U2V5); Glycerol-3-phosphate dehydrogenase [NAD(+)] (Gpd1l, D3ZAP9); Glycerol-3-phosphate acyltransferase 2, mitochondrial (Gpat2, D3ZI76); 1-acylglycerol-3-phosphate O-acyltransferase 1

Metabolites
Arachidonyl-CoA; CDP-DG(18:1(9Z)/20:4(5Z,8Z,11Z,14Z)); CDP-DG(20:4(5Z,8Z,11Z,14Z)/22:5(4Z,7Z,10Z,13Z,16Z)); CL(18:1(9Z)/20:4(5Z,8Z,11Z,14Z)/20:4(5Z,8Z,11Z,14Z)/22:5(4Z,7Z,10Z,13Z,16Z)); Coenzyme A; Cytidine monophosphate; Cytidine triphosphate; Dihydroxyacetone phosphate; Glycerol 3-phosphate; Hydrogen Ion; LPA(18:1(9Z)/0:0); NAD; NADH; Oleoyl-CoA; PA(18:1(9Z)/20:4(5Z,8Z,11Z,14Z)); PG(18:1(9Z)/20:4(5Z,8Z,11Z,14Z)); PGP(18:1(9Z)/20:4(5Z,8Z,11Z,14Z)); Phosphate; Pyrophosphate; Water